Cardiolipin Biosynthesis CL(11:0/11:0/a-15:0/i-19:0) (SMP0182741, PW184433)

Organism: Homo sapiens
Category: Metabolite Pathway / Metabolic

Description
Cardiolipin (CL) is an important component of the inner mitochondrial membrane where it constitutes about 20% of the total lipid composition. It is essential for the optimal function of numerous enzymes that are involved in mitochondrial energy metabolism (Wikipedia). Cardiolipin biosynthesis occurs mainly in the mitochondria, but there also exists an alternative synthesis route for CDP-diacylglycerol that takes place in the endoplasmic reticulum. This second route may supplement this pathway. All membrane-localized enzymes are coloured dark green in the image. First, dihydroxyacetone phosphate (or glycerone phosphate) from glycolysis is used by the cytosolic enzyme glycerol-3-phosphate dehydrogenase [NAD(+)] to synthesize sn-glycerol 3-phosphate. Second, the mitochondrial outer membrane enzyme glycerol-3-phosphate acyltransferase esterifies an acyl-group to the sn-1 position of sn-glycerol 3-phosphate to form 1-acyl-sn-glycerol 3-phosphate (lysophosphatidic acid or LPA). Third, the enzyme 1-acyl-sn-glycerol-3-phosphate acyltransferase converts LPA into phosphatidic acid (PA or 1,2-diacyl-sn-glycerol 3-phosphate) by esterifying an acyl-group to the sn-2 position of the glycerol backbone. PA is then transferred to the inner mitochondrial membrane to continue cardiolipin synthesis. Fourth, magnesium-dependent phosphatidate cytidylyltransferase catalyzes the conversion of PA into CDP-diacylglycerol. Fifth, CDP-diacylglycerol--glycerol-3-phosphate 3-phosphatidyltransferase synthesizes phosphatidylglycerophosphate (PGP). Sixth, phosphatidylglycerophosphatase and protein-tyrosine phosphatase dephosphorylates PGP to form phosphatidylglycerol (PG). Last, cardiolipin synthase catalyzes the synthesis of cardiolipin by transferring a phosphatidyl group from a second CDP-diacylglycerol to PG. It requires a divalent metal cation cofactor.

Reactions among these elements
1. Dihydroxyacetone phosphate + NADH => Glycerol 3-phosphate + NAD; catalysed by Glycerol-3-phosphate dehydrogenase [NAD(+)], cytoplasmic (GPD1)

Proteins
Glycerol-3-phosphate dehydrogenase [NAD(+)], cytoplasmic (GPD1, P21695); 1-Acyl-sn-glycerol-3-phosphate acyltransferase epsilon (AGPAT5, Q9NUQ2); Phosphatidate cytidylyltransferase 2 (CDS2, O95674); CDP-diacylglycerol--glycerol-3-phosphate 3-phosphatidyltransferase, mitochondrial (PGS1, Q32NB8); Phosphatidylglycerophosphatase and protein-tyrosine phosphatase 1 (PTPMT1, Q8WUK0); Cardiolipin synthase (CRLS1, Q9UJA2); Glycerol-3-phosphate acyltransferase

Genes in the diagram
GPAM

Metabolites
CDP-DG(a-15:0/i-19:0); Coenzyme A; Cytidine monophosphate; Cytidine triphosphate; Dihydroxyacetone phosphate; Glycerol 3-phosphate; Hydrogen Ion; NAD; NADH; PG(16:0/16:0); Phosphate; Pyrophosphate; Undecanoyl-CoA; Water

References
PMID 16678169, PMID 21173190, PMID 22409430, PMID 18238778, PMID 16460752, PMID 24549054, PMID 7772607, PMID 14702039, PMID 17974005